# Caprolactam degradation - Proteus mirabilis CYPV1
KEGG pathway pvl00930
Organism: Proteus mirabilis CYPV1 (Prokaryotes > Bacteria > Enterobacteria > Proteus)
Derived from the reference map by orthology, which does not show that the pathway is active here.
Only part of this genome's gene assignments is listed here.
Class: Metabolism > Xenobiotics biodegradation and metabolism

[Reactions]
* 5-Carboxy-2-pentenoyl-CoA => (3S)-3-Hydroxyadipyl-CoA. 5-Carboxy-2-pentenoyl-CoA + H2O <=> (3S)-3-Hydroxyadipyl-CoA (R06942, EC 4.2.1.17). Catalysed by 3-hydroxyacyl-CoA dehydrogenase / enoyl-CoA hydratase / 3-hydroxybutyryl-CoA epimerase: fadJ (AOB99_11050); 3-hydroxyacyl-CoA dehydrogenase / enoyl-CoA hydratase / 3-hydroxybutyryl-CoA epimerase / enoyl-CoA isomerase: fadB (AOB99_02000).
* (3S)-3-Hydroxyadipyl-CoA => 3-Oxoadipyl-CoA. (3S)-3-Hydroxyadipyl-CoA + NAD+ <=> 3-Oxoadipyl-CoA + NADH + H+ (R06941, EC 1.1.1.35). Catalysed by 3-hydroxyacyl-CoA dehydrogenase / enoyl-CoA hydratase / 3-hydroxybutyryl-CoA epimerase: fadJ; 3-hydroxyacyl-CoA dehydrogenase / enoyl-CoA hydratase / 3-hydroxybutyryl-CoA epimerase / enoyl-CoA isomerase: fadB.
